Transport, periplasmatic in Escherichia coli KTE169 (part 5 of 6)
Subsystem of AGORA2 Escherichia coli KTE169, a genome-scale metabolic model of Escherichia coli KTE169, version 2.01. It holds 1142 reactions.

- Menaquinone 7 [cytosol] -> Menaquinone 7 [periplasm]. Menaquinone 7 secretion, periplasmatic, no gene assigned.
- Menaquinone 7 [extracellular space] <-> Menaquinone 7 [periplasm]. Menaquinone 7 diffusion extracellular to periplasm, no gene assigned.
- Morphine 3-Glucuronide [extracellular space] <-> Morphine 3-Glucuronide [periplasm]. Morphine 3-Glucuronide diffusion extracellular to periplasm, no gene assigned.
- H+ [periplasm] + Morphine 3-Glucuronide [periplasm] -> H+ [cytosol] + Morphine 3-Glucuronide [cytosol]. Glucuronate transport in via proton symport Morphine 3-Glucuronide, periplasmatic, no gene assigned.
- Morphine 6-Glucuronide [extracellular space] <-> Morphine 6-Glucuronide [periplasm]. Morphine 6-Glucuronide diffusion extracellular to periplasm, no gene assigned.
- H+ [periplasm] + Morphine 6-Glucuronide [periplasm] -> H+ [cytosol] + Morphine 6-Glucuronide [cytosol]. Glucuronate transport in via proton symport Morphine 6-Glucuronide, periplasmatic, no gene assigned.
- Morphine [cytosol] -> Morphine [periplasm]. beta-glucuronidase reaction product export Morphine, periplasmatic, no gene assigned.
- Morphine [extracellular space] <-> Morphine [periplasm]. Morphine diffusion extracellular to periplasm, no gene assigned.
- methanesulfonate [extracellular space] <-> methanesulfonate [periplasm]. methanesulfonate diffusion extracellular to periplasm, no gene assigned.
- ATP [cytosol] + H2O [cytosol] + methanesulfonate [periplasm] -> ADP [cytosol] + H+ [cytosol] + methanesulfonate [cytosol] + phosphate [cytosol]. methanesulfonate transport via ABC system (periplasm), periplasmatic, no gene assigned.
- 5-Methyltetrahydrofolate [cytosol] -> 5-Methyltetrahydrofolate [periplasm]. Transport of Thf, Extracellular , periplasmatic, no gene assigned.
- Metronidazole Beta-D-Glucuronide [extracellular space] <-> Metronidazole Beta-D-Glucuronide [periplasm]. Metronidazole Beta-D-Glucuronide diffusion extracellular to periplasm, no gene assigned.
- H+ [periplasm] + Metronidazole Beta-D-Glucuronide [periplasm] -> H+ [cytosol] + Metronidazole Beta-D-Glucuronide [cytosol]. Glucuronate transport in via proton symport Metronidazole Beta-D-Glucuronide, periplasmatic, no gene assigned.
- Metronidazole [cytosol] -> Metronidazole [periplasm]. beta-glucuronidase reaction product export Metronidazole, periplasmatic, no gene assigned.
- Metronidazole [extracellular space] <-> Metronidazole [periplasm]. Metronidazole diffusion extracellular to periplasm, no gene assigned.
- Sodium [extracellular space] <-> Sodium [periplasm]. Sodium diffusion extracellular to periplasm, no gene assigned.
- H+ [cytosol] + Nicotinate [cytosol] <-> H+ [periplasm] + Nicotinate [periplasm]. Nicotinic acid transport by proton symport reversible, periplasmatic, no gene assigned.
- Nicotinate [extracellular space] <-> Nicotinate [periplasm]. Nicotinate diffusion extracellular to periplasm, no gene assigned.
- H+ [periplasm] + Sodium [cytosol] <-> H+ [cytosol] + Sodium [periplasm]. Sodium Proton Antiporter (H:Na Is 1:1), periplasmatic, no gene assigned.
- H+ [cytosol] + Nicotinamide [cytosol] <-> H+ [periplasm] + Nicotinamide [periplasm]. Nicotinamide transport by proton symport reversible, periplasmatic, no gene assigned.
- Nicotinamide [extracellular space] <-> Nicotinamide [periplasm]. Nicotinamide diffusion extracellular to periplasm, no gene assigned.
- Nitrosochloramphenicol [extracellular space] <-> Nitrosochloramphenicol [periplasm]. Nitrosochloramphenicol diffusion extracellular to periplasm, no gene assigned.
- Ammonium [periplasm] <-> Ammonium [cytosol]. Transport of Ammonium ion, periplasmatic, no gene assigned.
- Ammonium [extracellular space] <-> Ammonium [periplasm]. Ammonium diffusion extracellular to periplasm, no gene assigned.
- NMN [extracellular space] <-> NMN [periplasm]. NMN diffusion extracellular to periplasm, no gene assigned.
- NMN [periplasm] -> NMN [cytosol]. NMN permease, periplasmatic, no gene assigned.
- Nitrite [extracellular space] <-> Nitrite [periplasm]. Nitrite diffusion extracellular to periplasm, no gene assigned.
- H+ [periplasm] + Nitrite [periplasm] -> H+ [cytosol] + Nitrite [cytosol]. nitrite transport in via proton symport, irreversible, periplasmatic, no gene assigned.
- Nitrite [cytosol] + Nitrate [periplasm] -> Nitrite [periplasm] + Nitrate [cytosol]. nitrate transport in via nitrite antiport, periplasmatic, no gene assigned.
- Nitrate [extracellular space] <-> Nitrate [periplasm]. Nitrate diffusion extracellular to periplasm, no gene assigned.
- ATP [cytosol] + H2O [cytosol] + Nitrate [periplasm] -> ADP [cytosol] + H+ [cytosol] + Nitrate [cytosol] + phosphate [cytosol]. nitrate transport via ABC system, periplasmatic (EC 3.6.3.26), no gene assigned.
- H+ [periplasm] + Nitrate [periplasm] -> H+ [cytosol] + Nitrate [cytosol]. nitrate transport in via proton symport, periplasmatic, no gene assigned.
- Nisoldipine (M5) Glucuronide [extracellular space] <-> Nisoldipine (M5) Glucuronide [periplasm]. Nisoldipine (M5) Glucuronide diffusion extracellular to periplasm, no gene assigned.
- H+ [periplasm] + Nisoldipine (M5) Glucuronide [periplasm] -> H+ [cytosol] + Nisoldipine (M5) Glucuronide [cytosol]. Glucuronate transport in via proton symport Nisoldipine (M5) Glucuronide, periplasmatic, no gene assigned.
- Nisoldipine (M5) [cytosol] -> Nisoldipine (M5) [periplasm]. beta-glucuronidase reaction product export Nisoldipine (M5), periplasmatic, no gene assigned.
- Nisoldipine (M5) [extracellular space] <-> Nisoldipine (M5) [periplasm]. Nisoldipine (M5) diffusion extracellular to periplasm, no gene assigned.
- Norverapamil Glucuronide [extracellular space] <-> Norverapamil Glucuronide [periplasm]. Norverapamil Glucuronide diffusion extracellular to periplasm, no gene assigned.
- H+ [periplasm] + Norverapamil Glucuronide [periplasm] -> H+ [cytosol] + Norverapamil Glucuronide [cytosol]. Glucuronate transport in via proton symport Norverapamil Glucuronide, periplasmatic, no gene assigned.
- Norverapamil [extracellular space] <-> Norverapamil [periplasm]. Norverapamil diffusion extracellular to periplasm, no gene assigned.
- Nitrazepam, Benzalin, Neozepam [extracellular space] <-> Nitrazepam, Benzalin, Neozepam [periplasm]. Nitrazepam, Benzalin, Neozepam diffusion extracellular to periplasm, no gene assigned.
- N-Hydroxylated Phenacetin Glucuronide [extracellular space] <-> N-Hydroxylated Phenacetin Glucuronide [periplasm]. N-Hydroxylated Phenacetin Glucuronide diffusion extracellular to periplasm, no gene assigned.
- N-Hydroxylated Phenacetin Glucuronide [periplasm] + H+ [periplasm] -> N-Hydroxylated Phenacetin Glucuronide [cytosol] + H+ [cytosol]. Glucuronate transport in via proton symport N-Hydroxylated Phenacetin Glucuronide, periplasmatic, no gene assigned.
- N-Hydroxylated Phenacetin [cytosol] -> N-Hydroxylated Phenacetin [periplasm]. beta-glucuronidase reaction product export N-Hydroxylated Phenacetin, periplasmatic, no gene assigned.
- N-Hydroxylated Phenacetin [extracellular space] <-> N-Hydroxylated Phenacetin [periplasm]. N-Hydroxylated Phenacetin diffusion extracellular to periplasm, no gene assigned.
- O2 [periplasm] -> O2 [cytosol]. O2 transport in via diffusion, periplasmatic, no gene assigned.
- O2 [extracellular space] <-> O2 [periplasm]. O2 diffusion extracellular to periplasm, no gene assigned.
- octadecanoate (n-C18:0) [extracellular space] <-> octadecanoate (n-C18:0) [periplasm]. octadecanoate (n-C18:0) diffusion extracellular to periplasm, no gene assigned.
- H+ [periplasm] + octadecanoate (n-C18:0) [periplasm] -> H+ [cytosol] + octadecanoate (n-C18:0) [cytosol]. Octadecanoate transport via proton symport, periplasmatic, no gene assigned.
- O-Desmethylepigalantamine Glucuronide [extracellular space] <-> O-Desmethylepigalantamine Glucuronide [periplasm]. O-Desmethylepigalantamine Glucuronide diffusion extracellular to periplasm, no gene assigned.
- H+ [periplasm] + O-Desmethylepigalantamine Glucuronide [periplasm] -> H+ [cytosol] + O-Desmethylepigalantamine Glucuronide [cytosol]. Glucuronate transport in via proton symport O-Desmethylepigalantamine Glucuronide, periplasmatic, no gene assigned.
- O-Desmethylepigalantamine [cytosol] -> O-Desmethylepigalantamine [periplasm]. beta-glucuronidase reaction product export O-Desmethylepigalantamine, periplasmatic, no gene assigned.
- O-Desmethylepigalantamine [extracellular space] <-> O-Desmethylepigalantamine [periplasm]. O-Desmethylepigalantamine diffusion extracellular to periplasm, no gene assigned.
- O-Desmethylgalantamine Glucuronide [extracellular space] <-> O-Desmethylgalantamine Glucuronide [periplasm]. O-Desmethylgalantamine Glucuronide diffusion extracellular to periplasm, no gene assigned.
- H+ [periplasm] + O-Desmethylgalantamine Glucuronide [periplasm] -> H+ [cytosol] + O-Desmethylgalantamine Glucuronide [cytosol]. Glucuronate transport in via proton symport O-Desmethylgalantamine Glucuronide, periplasmatic, no gene assigned.
- O-Desmethylgalantamine [cytosol] -> O-Desmethylgalantamine [periplasm]. beta-glucuronidase reaction product export O-Desmethylgalantamine, periplasmatic, no gene assigned.
- O-Desmethylgalantamine [extracellular space] <-> O-Desmethylgalantamine [periplasm]. O-Desmethylgalantamine diffusion extracellular to periplasm, no gene assigned.
- Etravarine Monohydroxylated Glucuronide (M7) [extracellular space] <-> Etravarine Monohydroxylated Glucuronide (M7) [periplasm]. Etravarine Monohydroxylated Glucuronide (M7) diffusion extracellular to periplasm, no gene assigned.
- H+ [periplasm] + Etravarine Monohydroxylated Glucuronide (M7) [periplasm] -> H+ [cytosol] + Etravarine Monohydroxylated Glucuronide (M7) [cytosol]. Glucuronate transport in via proton symport Etravarine Monohydroxylated Glucuronide (M7), periplasmatic, no gene assigned.
- Etravarine Monohydroxylated (M1, M2, M3) [cytosol] -> Etravarine Monohydroxylated (M1, M2, M3) [periplasm]. beta-glucuronidase reaction product export Etravarine Monohydroxylated (M1  M2  M3), periplasmatic, no gene assigned.
- Etravarine Monohydroxylated (M1, M2, M3) [extracellular space] <-> Etravarine Monohydroxylated (M1, M2, M3) [periplasm]. Etravarine Monohydroxylated (M1, M2, M3) diffusion extracellular to periplasm, no gene assigned.
- Phenobarbital O-Glucuronide [extracellular space] <-> Phenobarbital O-Glucuronide [periplasm]. Phenobarbital O-Glucuronide diffusion extracellular to periplasm, no gene assigned.
- H+ [periplasm] + Phenobarbital O-Glucuronide [periplasm] -> H+ [cytosol] + Phenobarbital O-Glucuronide [cytosol]. Glucuronate transport in via proton symport Phenobarbital O-Glucuronide, periplasmatic, no gene assigned.
- P-Hydroxyphenobarbital [cytosol] -> P-Hydroxyphenobarbital [periplasm]. beta-glucuronidase reaction product export P-Hydroxyphenobarbital, periplasmatic, no gene assigned.
- P-Hydroxyphenobarbital [extracellular space] <-> P-Hydroxyphenobarbital [periplasm]. P-Hydroxyphenobarbital diffusion extracellular to periplasm, no gene assigned.
- oxalate(2-) [cytosol] -> oxalate(2-) [periplasm]. Oxalate secretion by diffusion, periplasmatic, no gene assigned.
- oxalate(2-) [extracellular space] <-> oxalate(2-) [periplasm]. oxalate(2-) diffusion extracellular to periplasm, no gene assigned.
- phenylacetate [extracellular space] <-> phenylacetate [periplasm]. phenylacetate diffusion extracellular to periplasm, no gene assigned.
- H+ [periplasm] + phenylacetate [periplasm] <-> H+ [cytosol] + phenylacetate [cytosol]. phenylacetate transport in via proton symporter, periplasmatic, no gene assigned.
- Lead [extracellular space] <-> Lead [periplasm]. Lead diffusion extracellular to periplasm, no gene assigned.
- ATP [cytosol] + H2O [cytosol] + Lead [cytosol] -> ADP [cytosol] + H+ [cytosol] + Lead [periplasm] + phosphate [cytosol]. Lead (Pb+2) ABC transporter, periplasmatic, no gene assigned.
- p-Cresol [extracellular space] <-> p-Cresol [periplasm]. p-Cresol diffusion extracellular to periplasm, no gene assigned.
- H+ [periplasm] + p-Cresol [periplasm] <-> H+ [cytosol] + p-Cresol [cytosol]. p-cresol transport via proton symport, periplasmatic, no gene assigned.
- Protoheme [extracellular space] <-> Protoheme [periplasm]. Protoheme diffusion extracellular to periplasm, no gene assigned.
- ATP [cytosol] + H2O [cytosol] + Protoheme [periplasm] -> ADP [cytosol] + H+ [cytosol] + Protoheme [cytosol] + phosphate [cytosol]. Heme transport via ABC system, periplasmatic, no gene assigned.
- L-phenylalanine [extracellular space] <-> L-phenylalanine [periplasm]. L-phenylalanine diffusion extracellular to periplasm, no gene assigned.
- H+ [periplasm] + L-phenylalanine [periplasm] -> H+ [cytosol] + L-phenylalanine [cytosol]. L-phenylalanine transport via proton symport, periplasmatic, no gene assigned.
- L-phenylalanine [periplasm] <-> L-phenylalanine [cytosol]. Transport of L-Phenylalanine  via Diffusion, periplasmatic, no gene assigned.
- 3-(3-Hydroxyphenyl)Propionate Glucuronide [extracellular space] <-> 3-(3-Hydroxyphenyl)Propionate Glucuronide [periplasm]. 3-(3-Hydroxyphenyl)Propionate Glucuronide diffusion extracellular to periplasm, no gene assigned.
- H+ [periplasm] + 3-(3-Hydroxyphenyl)Propionate Glucuronide [periplasm] -> H+ [cytosol] + 3-(3-Hydroxyphenyl)Propionate Glucuronide [cytosol]. Glucuronate transport in via proton symport 3-(3-Hydroxyphenyl)Propionate Glucuronide, periplasmatic, no gene assigned.
- p-hydroxyphenylpropionic acid [cytosol] -> p-hydroxyphenylpropionic acid [periplasm]. beta-glucuronidase reaction product export 3-(3-hydroxyphenyl)propionate, periplasmatic, no gene assigned.
- p-hydroxyphenylpropionic acid [extracellular space] <-> p-hydroxyphenylpropionic acid [periplasm]. p-hydroxyphenylpropionic acid diffusion extracellular to periplasm, no gene assigned.
- Phenacetin Glucuronide [extracellular space] <-> Phenacetin Glucuronide [periplasm]. Phenacetin Glucuronide diffusion extracellular to periplasm, no gene assigned.
- H+ [periplasm] + Phenacetin Glucuronide [periplasm] -> H+ [cytosol] + Phenacetin Glucuronide [cytosol]. Glucuronate transport in via proton symport Phenacetin Glucuronide, periplasmatic, no gene assigned.
- Pimelate [extracellular space] <-> Pimelate [periplasm]. Pimelate diffusion extracellular to periplasm, no gene assigned.
- Pimelate [periplasm] <-> Pimelate [cytosol]. pimelate transport via diffusion, reversible, periplasmatic, no gene assigned.
- ATP [cytosol] + H2O [cytosol] + phosphate [periplasm] -> ADP [cytosol] + H+ [cytosol] + 2 phosphate [cytosol]. phosphate transport via ABC system, periplasmatic, no gene assigned.
- H+ [periplasm] + phosphate [periplasm] -> H+ [cytosol] + phosphate [cytosol]. PIt6b irreversible, periplasmatic, no gene assigned.
- 3 Sodium [periplasm] + phosphate [periplasm] -> 3 Sodium [cytosol] + phosphate [cytosol]. PIt7ir, periplasmatic, no gene assigned.
- phosphate [extracellular space] <-> phosphate [periplasm]. hydrogenphosphate diffusion extracellular to periplasm, no gene assigned.
- (R)-Pantothenate [extracellular space] <-> (R)-Pantothenate [periplasm]. (R)-Pantothenate diffusion extracellular to periplasm, no gene assigned.
- Sodium [periplasm] + (R)-Pantothenate [periplasm] -> Sodium [cytosol] + (R)-Pantothenate [cytosol]. Pantothenate sodium symporter, periplasmatic, no gene assigned.
- H+ [cytosol] + Propionate [cytosol] <-> H+ [periplasm] + Propionate [periplasm]. Propionate transport via proton symport reversible, periplasmatic, no gene assigned.
- Propionate [extracellular space] <-> Propionate [periplasm]. propionate diffusion extracellular to periplasm, no gene assigned.
- Diphosphate [cytosol] -> Diphosphate [periplasm]. Diphosphate exporter, periplasmatic, no gene assigned.
- Diphosphate [extracellular space] <-> Diphosphate [periplasm]. Diphosphate diffusion extracellular to periplasm, no gene assigned.
- Phenylpropanoate [extracellular space] <-> Phenylpropanoate [periplasm]. Phenylpropanoate diffusion extracellular to periplasm, no gene assigned.
- H+ [periplasm] + Phenylpropanoate [periplasm] <-> H+ [cytosol] + Phenylpropanoate [cytosol]. 3-phenylpropionate transport via proton symport, reversible, periplasmatic, no gene assigned.
- Probenecid Acyl Beta-D-Glucuronide [extracellular space] <-> Probenecid Acyl Beta-D-Glucuronide [periplasm]. Probenecid Acyl Beta-D-Glucuronide diffusion extracellular to periplasm, no gene assigned.
- H+ [periplasm] + Probenecid Acyl Beta-D-Glucuronide [periplasm] -> H+ [cytosol] + Probenecid Acyl Beta-D-Glucuronide [cytosol]. Glucuronate transport in via proton symport Probenecid Acyl Beta-D-Glucuronide, periplasmatic, no gene assigned.
- Probenecid [cytosol] -> Probenecid [periplasm]. beta-glucuronidase reaction product export Probenecid, periplasmatic, no gene assigned.
- Probenecid [extracellular space] <-> Probenecid [periplasm]. Probenecid diffusion extracellular to periplasm, no gene assigned.
- Prontosil Glucuronide [extracellular space] <-> Prontosil Glucuronide [periplasm]. Prontosil Glucuronide diffusion extracellular to periplasm, no gene assigned.
- H+ [periplasm] + Prontosil Glucuronide [periplasm] -> H+ [cytosol] + Prontosil Glucuronide [cytosol]. Glucuronate transport in via proton symport Prontosil Glucuronide, periplasmatic, no gene assigned.
- Prontosil [cytosol] -> Prontosil [periplasm]. beta-glucuronidase reaction product export Prontosil, periplasmatic, no gene assigned.
- Prontosil [extracellular space] <-> Prontosil [periplasm]. Prontosil diffusion extracellular to periplasm, no gene assigned.
- Propranolol Glucuronide [extracellular space] <-> Propranolol Glucuronide [periplasm]. Propranolol Glucuronide diffusion extracellular to periplasm, no gene assigned.
- H+ [periplasm] + Propranolol Glucuronide [periplasm] -> H+ [cytosol] + Propranolol Glucuronide [cytosol]. Glucuronate transport in via proton symport Propranolol Glucuronide, periplasmatic, no gene assigned.
- Propranolol [cytosol] -> Propranolol [periplasm]. beta-glucuronidase reaction product export Propranolol, periplasmatic, no gene assigned.
- Propranolol [extracellular space] <-> Propranolol [periplasm]. Propranolol diffusion extracellular to periplasm, no gene assigned.
- L-proline [extracellular space] <-> L-proline [periplasm]. L-proline diffusion extracellular to periplasm, no gene assigned.
- L-proline [periplasm] <-> L-proline [cytosol]. Transport of Proline via Pat4, periplasmatic, no gene assigned.
- ATP [cytosol] + H2O [cytosol] + L-proline [periplasm] -> ADP [cytosol] + H+ [cytosol] + phosphate [cytosol] + L-proline [cytosol]. L-proline transport via ABC system, periplasmatic, no gene assigned.
- H+ [periplasm] + L-proline [periplasm] -> H+ [cytosol] + L-proline [cytosol]. L proline transport in via proton symport, periplasmatic, no gene assigned.
- Sodium [periplasm] + L-proline [periplasm] -> Sodium [cytosol] + L-proline [cytosol]. Na+/Proline-L Symporter, periplasmatic, no gene assigned.
- Paroxetine Mii Glucuronide [extracellular space] <-> Paroxetine Mii Glucuronide [periplasm]. Paroxetine Mii Glucuronide diffusion extracellular to periplasm, no gene assigned.
- H+ [periplasm] + Paroxetine Mii Glucuronide [periplasm] -> H+ [cytosol] + Paroxetine Mii Glucuronide [cytosol]. Glucuronate transport in via proton symport Paroxetine Mii Glucuronide, periplasmatic, no gene assigned.
- Paroxetine Mii [cytosol] -> Paroxetine Mii [periplasm]. beta-glucuronidase reaction product export Paroxetine Mii, periplasmatic, no gene assigned.
- Paroxetine Mii [extracellular space] <-> Paroxetine Mii [periplasm]. Paroxetine Mii diffusion extracellular to periplasm, no gene assigned.
- Paroxetine Mi Glucuronide [extracellular space] <-> Paroxetine Mi Glucuronide [periplasm]. Paroxetine Mi Glucuronide diffusion extracellular to periplasm, no gene assigned.
- H+ [periplasm] + Paroxetine Mi Glucuronide [periplasm] -> H+ [cytosol] + Paroxetine Mi Glucuronide [cytosol]. Glucuronate transport in via proton symport Paroxetine Mi Glucuronide, periplasmatic, no gene assigned.
- Paroxetine Mi [cytosol] -> Paroxetine Mi [periplasm]. beta-glucuronidase reaction product export Paroxetine Mi, periplasmatic, no gene assigned.
- Paroxetine Mi [extracellular space] <-> Paroxetine Mi [periplasm]. Paroxetine Mi diffusion extracellular to periplasm, no gene assigned.
- pitavastatin-glucuronide [extracellular space] <-> pitavastatin-glucuronide [periplasm]. pitavastatin-glucuronide diffusion extracellular to periplasm, no gene assigned.
- H+ [periplasm] + pitavastatin-glucuronide [periplasm] -> H+ [cytosol] + pitavastatin-glucuronide [cytosol]. Glucuronate transport in via proton symport pitavastatin-glucuronide, periplasmatic, no gene assigned.
- pitavastatin [cytosol] -> pitavastatin [periplasm]. beta-glucuronidase reaction product export pitavastatin, periplasmatic, no gene assigned.
- pitavastatin [extracellular space] <-> pitavastatin [periplasm]. pitavastatin diffusion extracellular to periplasm, no gene assigned.
- pravastatin glucuronide [extracellular space] <-> pravastatin glucuronide [periplasm]. pravastatin glucuronide diffusion extracellular to periplasm, no gene assigned.
- H+ [periplasm] + pravastatin glucuronide [periplasm] -> H+ [cytosol] + pravastatin glucuronide [cytosol]. Glucuronate transport in via proton symport pravastatin glucuronide, periplasmatic, no gene assigned.
- pravastatin [cytosol] -> pravastatin [periplasm]. beta-glucuronidase reaction product export pravastatin, periplasmatic, no gene assigned.
- pravastatin [extracellular space] <-> pravastatin [periplasm]. pravastatin diffusion extracellular to periplasm, no gene assigned.
- Pyridoxamine [extracellular space] <-> Pyridoxamine [periplasm]. Pyridoxamine diffusion extracellular to periplasm, no gene assigned.
- ATP [cytosol] + H2O [cytosol] + Pyridoxamine [periplasm] -> ADP [cytosol] + H+ [cytosol] + phosphate [cytosol] + Pyridoxamine [cytosol]. Pyridoxamine transport via ECF transporter, periplasmatic, no gene assigned.
- Pyridoxine [extracellular space] <-> Pyridoxine [periplasm]. Pyridoxine diffusion extracellular to periplasm, no gene assigned.
- ATP [cytosol] + H2O [cytosol] + Pyridoxine [periplasm] -> ADP [cytosol] + H+ [cytosol] + phosphate [cytosol] + Pyridoxine [cytosol]. Pyridoxine transport via ECF transporter, periplasmatic, no gene assigned.
- Pyridoxal [extracellular space] <-> Pyridoxal [periplasm]. Pyridoxal diffusion extracellular to periplasm, no gene assigned.
- ATP [cytosol] + H2O [cytosol] + Pyridoxal [periplasm] -> ADP [cytosol] + H+ [cytosol] + phosphate [cytosol] + Pyridoxal [cytosol]. Pyridoxal transport via ECF transporter, periplasmatic, no gene assigned.
- Lactam N-Glucuronide Of R406 [extracellular space] <-> Lactam N-Glucuronide Of R406 [periplasm]. Lactam N-Glucuronide Of R406 diffusion extracellular to periplasm, no gene assigned.
- H+ [periplasm] + Lactam N-Glucuronide Of R406 [periplasm] -> H+ [cytosol] + Lactam N-Glucuronide Of R406 [cytosol]. Glucuronate transport in via proton symport Lactam N-Glucuronide Of R406, periplasmatic, no gene assigned.
- R406 [cytosol] -> R406 [periplasm]. beta-glucuronidase reaction product export R406, periplasmatic, no gene assigned.
- R406 [extracellular space] <-> R406 [periplasm]. R406 diffusion extracellular to periplasm, no gene assigned.
- Glucuronide R529 [extracellular space] <-> Glucuronide R529 [periplasm]. Glucuronide R529 diffusion extracellular to periplasm, no gene assigned.
- H+ [periplasm] + Glucuronide R529 [periplasm] -> H+ [cytosol] + Glucuronide R529 [cytosol]. Glucuronate transport in via proton symport Glucuronide R529, periplasmatic, no gene assigned.
- R529 [cytosol] -> R529 [periplasm]. beta-glucuronidase reaction product export R529, periplasmatic, no gene assigned.
- R529 [extracellular space] <-> R529 [periplasm]. R529 diffusion extracellular to periplasm, no gene assigned.
- R788 (Fostamatinib) [extracellular space] <-> R788 (Fostamatinib) [periplasm]. R788 (Fostamatinib) diffusion extracellular to periplasm, no gene assigned.
- regorafenib-N-ß-glucuronide [extracellular space] <-> regorafenib-N-ß-glucuronide [periplasm]. regorafenib-N-?î?Ö-glucuronide diffusion extracellular to periplasm, no gene assigned.
- H+ [periplasm] + regorafenib-N-ß-glucuronide [periplasm] -> H+ [cytosol] + regorafenib-N-ß-glucuronide [cytosol]. Glucuronate transport in via proton symport regorafenib-glucuronide, periplasmatic, no gene assigned.
- Regorafenib [cytosol] -> Regorafenib [periplasm]. beta-glucuronidase reaction product export regorafenib, periplasmatic, no gene assigned.
- Regorafenib [extracellular space] <-> Regorafenib [periplasm]. Regorafenib diffusion extracellular to periplasm, no gene assigned.
- Repaglinide Acyl-Beta-D-Glucuronide [extracellular space] <-> Repaglinide Acyl-Beta-D-Glucuronide [periplasm]. Repaglinide Acyl-Beta-D-Glucuronide diffusion extracellular to periplasm, no gene assigned.
- H+ [periplasm] + Repaglinide Acyl-Beta-D-Glucuronide [periplasm] -> H+ [cytosol] + Repaglinide Acyl-Beta-D-Glucuronide [cytosol]. Glucuronate transport in via proton symport Repaglinide Acyl-Beta-D-Glucuronide, periplasmatic, no gene assigned.
- Repaglinide [cytosol] -> Repaglinide [periplasm]. beta-glucuronidase reaction product export Repaglinide, periplasmatic, no gene assigned.
- Repaglinide [extracellular space] <-> Repaglinide [periplasm]. Repaglinide diffusion extracellular to periplasm, no gene assigned.
- Riboflavin [extracellular space] <-> Riboflavin [periplasm]. Riboflavin diffusion extracellular to periplasm, no gene assigned.
- H+ [periplasm] + Riboflavin [periplasm] <-> H+ [cytosol] + Riboflavin [cytosol]. riboflavin transport in via proton symport reversible, periplasmatic, no gene assigned.
- D-ribose [extracellular space] <-> D-ribose [periplasm]. D-ribose diffusion extracellular to periplasm, no gene assigned.
- ATP [cytosol] + H2O [cytosol] + D-ribose [periplasm] -> ADP [cytosol] + H+ [cytosol] + phosphate [cytosol] + D-ribose [cytosol]. D-ribose transport via ABC system, periplasmatic (EC 3.6.3.17), no gene assigned.
- ATP [cytosol] + H2O [cytosol] + D-ribose [cytosol] -> ADP [cytosol] + H+ [cytosol] + phosphate [cytosol] + D-ribose [periplasm]. D-ribose transport out via ABC system, periplasmatic, no gene assigned.
- L-Rhamnose [extracellular space] <-> L-Rhamnose [periplasm]. L-Rhamnose diffusion extracellular to periplasm, no gene assigned.
- H+ [periplasm] + L-Rhamnose [periplasm] <-> H+ [cytosol] + L-Rhamnose [cytosol]. L-rhamnose transport via proton symport, periplasmatic, no gene assigned.
- SKF 104557 Carbamyl Glucuronide [extracellular space] <-> SKF 104557 Carbamyl Glucuronide [periplasm]. SKF 104557 Carbamyl Glucuronide diffusion extracellular to periplasm, no gene assigned.
- H+ [periplasm] + SKF 104557 Carbamyl Glucuronide [periplasm] -> H+ [cytosol] + SKF 104557 Carbamyl Glucuronide [cytosol]. Glucuronate transport in via proton symport SKF 104557 Carbamyl Glucuronide, periplasmatic, no gene assigned.
- SKF 104557 (N-Despropyl Ropinirole) [cytosol] -> SKF 104557 (N-Despropyl Ropinirole) [periplasm]. beta-glucuronidase reaction product export SKF 104557  (N-Despropyl Ropinirole), periplasmatic, no gene assigned.
- SKF 104557 (N-Despropyl Ropinirole) [extracellular space] <-> SKF 104557 (N-Despropyl Ropinirole) [periplasm]. SKF 104557  (N-Despropyl Ropinirole) diffusion extracellular to periplasm, no gene assigned.
- SKF 96990 Glucuronide [extracellular space] <-> SKF 96990 Glucuronide [periplasm]. SKF 96990 Glucuronide diffusion extracellular to periplasm, no gene assigned.
- H+ [periplasm] + SKF 96990 Glucuronide [periplasm] -> H+ [cytosol] + SKF 96990 Glucuronide [cytosol]. Glucuronate transport in via proton symport SKF 96990 Glucuronide, periplasmatic, no gene assigned.
- SKF 96990 [cytosol] -> SKF 96990 [periplasm]. beta-glucuronidase reaction product export SKF 96990, periplasmatic, no gene assigned.
- SKF 96990 [extracellular space] <-> SKF 96990 [periplasm]. SKF 96990 diffusion extracellular to periplasm, no gene assigned.
- SKF 89124 Glucuronide [extracellular space] <-> SKF 89124 Glucuronide [periplasm]. SKF 89124 Glucuronide diffusion extracellular to periplasm, no gene assigned.
- H+ [periplasm] + SKF 89124 Glucuronide [periplasm] -> H+ [cytosol] + SKF 89124 Glucuronide [cytosol]. Glucuronate transport in via proton symport SKF 89124 Glucuronide, periplasmatic, no gene assigned.
- Hydroxy Ropinirole [cytosol] -> Hydroxy Ropinirole [periplasm]. beta-glucuronidase reaction product export Hydroxy Ropinirole, periplasmatic, no gene assigned.
- Hydroxy Ropinirole [extracellular space] <-> Hydroxy Ropinirole [periplasm]. Hydroxy Ropinirole diffusion extracellular to periplasm, no gene assigned.
- rosuvastatin-glucuronide [extracellular space] <-> rosuvastatin-glucuronide [periplasm]. rosuvastatin-glucuronide diffusion extracellular to periplasm, no gene assigned.
- H+ [periplasm] + rosuvastatin-glucuronide [periplasm] -> H+ [cytosol] + rosuvastatin-glucuronide [cytosol]. Glucuronate transport in via proton symport rosuvastatin-glucuronide, periplasmatic, no gene assigned.
- rosuvastatin [cytosol] -> rosuvastatin [periplasm]. beta-glucuronidase reaction product export rosuvastatin, periplasmatic, no gene assigned.
- rosuvastatin [extracellular space] <-> rosuvastatin [periplasm]. rosuvastatin diffusion extracellular to periplasm, no gene assigned.
- R-6-Hydroxywarfarin Glucuronate [extracellular space] <-> R-6-Hydroxywarfarin Glucuronate [periplasm]. R-6-Hydroxywarfarin Glucuronate diffusion extracellular to periplasm, no gene assigned.
- R-6-Hydroxywarfarin Glucuronate [periplasm] + H+ [periplasm] -> R-6-Hydroxywarfarin Glucuronate [cytosol] + H+ [cytosol]. Glucuronate transport in via proton symport R-6-Hydroxywarfarin Glucuronate, periplasmatic, no gene assigned.
- R-6-Hydroxywarfarin [cytosol] -> R-6-Hydroxywarfarin [periplasm]. beta-glucuronidase reaction product export R-6-Hydroxywarfarin, periplasmatic, no gene assigned.
- R-6-Hydroxywarfarin [extracellular space] <-> R-6-Hydroxywarfarin [periplasm]. R-6-Hydroxywarfarin diffusion extracellular to periplasm, no gene assigned.
- R-7-Hydroxy Warfarin Glucuronate [extracellular space] <-> R-7-Hydroxy Warfarin Glucuronate [periplasm]. R-7-Hydroxy Warfarin Glucuronate diffusion extracellular to periplasm, no gene assigned.
- R-7-Hydroxy Warfarin Glucuronate [periplasm] + H+ [periplasm] -> R-7-Hydroxy Warfarin Glucuronate [cytosol] + H+ [cytosol]. Glucuronate transport in via proton symport R-7-Hydroxy Warfarin Glucuronate, periplasmatic, no gene assigned.
- R-7-Hydroxywarfarin [cytosol] -> R-7-Hydroxywarfarin [periplasm]. beta-glucuronidase reaction product export R-7-Hydroxywarfarin, periplasmatic, no gene assigned.
- R-7-Hydroxywarfarin [extracellular space] <-> R-7-Hydroxywarfarin [periplasm]. R-7-Hydroxywarfarin diffusion extracellular to periplasm, no gene assigned.
- R-8-Hydroxywarfarin Glucuronate [extracellular space] <-> R-8-Hydroxywarfarin Glucuronate [periplasm]. R-8-Hydroxywarfarin Glucuronate diffusion extracellular to periplasm, no gene assigned.
- R-8-Hydroxywarfarin Glucuronate [periplasm] + H+ [periplasm] -> R-8-Hydroxywarfarin Glucuronate [cytosol] + H+ [cytosol]. Glucuronate transport in via proton symport R-8-Hydroxywarfarin Glucuronate, periplasmatic, no gene assigned.
- R-8-Hydroxywarfarin [cytosol] -> R-8-Hydroxywarfarin [periplasm]. beta-glucuronidase reaction product export R-8-Hydroxywarfarin, periplasmatic, no gene assigned.
- R-8-Hydroxywarfarin [extracellular space] <-> R-8-Hydroxywarfarin [periplasm]. R-8-Hydroxywarfarin diffusion extracellular to periplasm, no gene assigned.
- Salicin [extracellular space] <-> Salicin [periplasm]. Salicin diffusion extracellular to periplasm, no gene assigned.
- Phosphoenolpyruvate [cytosol] + Salicin [periplasm] -> Pyruvate [cytosol] + Salicin 6-phosphate [cytosol]. salicin transport via PEP:Pyr PTS, periplasmatic, no gene assigned.
- D-glucitol [extracellular space] <-> D-glucitol [periplasm]. D-glucitol diffusion extracellular to periplasm, no gene assigned.
- Phosphoenolpyruvate [cytosol] + D-glucitol [periplasm] -> Pyruvate [cytosol] + D-Sorbitol 6-phosphate [cytosol]. D sorbitol transport via PEPPyr PTS, periplasmatic, no gene assigned.
- Sb-611855 (Intermediate Of M3) [cytosol] -> Sb-611855 (Intermediate Of M3) [periplasm]. beta-glucuronidase reaction product export Sb-611855 (Intermediate Of M3), periplasmatic, no gene assigned.
- Sb-611855 (Intermediate Of M3) [extracellular space] <-> Sb-611855 (Intermediate Of M3) [periplasm]. Sb-611855 (Intermediate Of M3) diffusion extracellular to periplasm, no gene assigned.
- Sb_Y (Intermediate Of M4) [cytosol] -> Sb_Y (Intermediate Of M4) [periplasm]. beta-glucuronidase reaction product export Sb_Y (Intermediate Of M4), periplasmatic, no gene assigned.
- Sb_Y (Intermediate Of M4) [extracellular space] <-> Sb_Y (Intermediate Of M4) [periplasm]. Sb_Y (Intermediate Of M4) diffusion extracellular to periplasm, no gene assigned.
- SCH 488128 [extracellular space] <-> SCH 488128 [periplasm]. SCH 488128 diffusion extracellular to periplasm, no gene assigned.
- H+ [periplasm] + SCH 488128 [periplasm] -> H+ [cytosol] + SCH 488128 [cytosol]. Glucuronate transport in via proton symport SCH 488128, periplasmatic, no gene assigned.
- SCH 57871 Glucuronide [extracellular space] <-> SCH 57871 Glucuronide [periplasm]. SCH 57871 Glucuronide diffusion extracellular to periplasm, no gene assigned.
- H+ [periplasm] + SCH 57871 Glucuronide [periplasm] -> H+ [cytosol] + SCH 57871 Glucuronide [cytosol]. Glucuronate transport in via proton symport SCH 57871 Glucuronide, periplasmatic, no gene assigned.
- SCH 57871 [cytosol] -> SCH 57871 [periplasm]. beta-glucuronidase reaction product export SCH 57871, periplasmatic, no gene assigned.